GCF_000154205.1_ASM15420v1_genomic (zimmmermann-kogadeeva-group/GEMsembler): trans, trans-farnesyl diphosphate biosynthesis
Organism: an organism or community that the file does not name
3 reactions and 2 genes.

1. Isopentenyl-diphosphate delta3-delta2-isomerase, EC 5.3.3.2
   Isopentenyldiphosphate ⇌ DMAPP  (cytosol)

2. Dimethylallyl-diphosphate:isopentenyl-diphosphate, EC 2.5.1.1
   Isopentenyldiphosphate + DMAPP ⇌ H+ + PPi + Geranyldiphosphate  (cytosol)
   Genes: NZ_DS362220.1_284987_287176 or NZ_DS362243.1_172072_169907

3. Isopentenyl phosphate isomerase, EC 5.3.3.2
   Isopentenyl phosphate ⇌ DMAP  (cytosol)

Genes: NZ_DS362220.1_284987_287176, NZ_DS362243.1_172072_169907